A KEGG organism pathway
Organism: Massilia oculi (Prokaryotes > Bacteria > Betaproteobacteria > Massilia) (part 1 of 2)
Projected from a reference pathway through KEGG orthologs, so not all of it need apply to this organism.

## Reaction sequence 1
Step 1: L-Glutamate => L-Glutamyl-tRNA(Glu). tRNA(Glu) + L-Glutamate + ATP <=> L-Glutamyl-tRNA(Glu) + Diphosphate + AMP (R05578, EC 6.1.1.17). Catalysed by glutamyl-tRNA synthetase: DIR46_22270.
Step 2: L-Glutamyl-tRNA(Glu) => (S)-4-Amino-5-oxopentanoate. L-Glutamyl-tRNA(Glu) + NADPH + H+ <=> (S)-4-Amino-5-oxopentanoate + tRNA(Glu) + NADP+ (R04109, EC 1.2.1.70). Catalysed by glutamyl-tRNA reductase: DIR46_13325.
Step 3: (S)-4-Amino-5-oxopentanoate => 5-Aminolevulinate. 5-Aminolevulinate <=> (S)-4-Amino-5-oxopentanoate (R02272, EC 5.4.3.8). Catalysed by glutamate-1-semialdehyde 2,1-aminomutase: hemL (DIR46_17200).
Step 4: 5-Aminolevulinate => Porphobilinogen. 2 5-Aminolevulinate <=> Porphobilinogen + 2 H2O (R00036, EC 4.2.1.24). Catalysed by porphobilinogen synthase: DIR46_11735.
Step 5: Porphobilinogen => Hydroxymethylbilane. 4 Porphobilinogen + H2O <=> Hydroxymethylbilane + 4 Ammonia (R00084, EC 2.5.1.61). Catalysed by hydroxymethylbilane synthase: DIR46_04400.
Step 6: Hydroxymethylbilane => Uroporphyrinogen III. Hydroxymethylbilane <=> Uroporphyrinogen III + H2O (R03165, EC 4.2.1.75). Catalysed by uroporphyrinogen-III synthase: DIR46_04395.
Step 7: Uroporphyrinogen III => Coproporphyrinogen III. Uroporphyrinogen III <=> Coproporphyrinogen III + 4 CO2 (R03197, EC 4.1.1.37). Catalysed by uroporphyrinogen decarboxylase: DIR46_14455.
Step 8: Coproporphyrinogen III => Protoporphyrinogen IX. Coproporphyrinogen III + Oxygen <=> Protoporphyrinogen IX + 2 CO2 + 2 H2O (R03220, EC 1.3.3.3). Catalysed by coproporphyrinogen III oxidase: DIR46_17940. Alternatively: Coproporphyrinogen III + 2 S-Adenosyl-L-methionine <=> Protoporphyrinogen IX + 2 CO2 + 2 L-Methionine + 2 5'-Deoxyadenosine (R06895, EC 1.3.98.3). Catalysed by oxygen-independent coproporphyrinogen III oxidase: hemN (DIR46_23440).
Step 9: Protoporphyrinogen IX => Protoporphyrin. Protoporphyrinogen IX + 3 Acceptor <=> Protoporphyrin + 3 Reduced acceptor (R12605, EC 1.3.99.-). Catalysed by protoporphyrinogen IX oxidase: DIR46_15660.
Step 10: Protoporphyrin => Heme. Protoporphyrin + Fe2+ <=> Heme + 2 H+ (R00310, EC 4.98.1.1). Catalysed by protoporphyrin/coproporphyrin ferrochelatase: DIR46_15940.

## Reaction sequence 2
Step 1: Cob(II)yrinate a,c diamide => Adenosyl cobyrinate a,c diamide. 2 ATP + 2 Cob(II)yrinate a,c diamide + [Reduced NADPH---hemoprotein reductase] <=> 2 Triphosphate + 2 Adenosyl cobyrinate a,c diamide + [Oxidized NADPH---hemoprotein reductase] (R12184, EC 2.5.1.17). Catalysed by cob(I)alamin adenosyltransferase: DIR46_09485; cob(I)alamin adenosyltransferase: cobO (DIR46_10325).
Step 2: Adenosyl cobyrinate a,c diamide => Adenosyl cobyrinate hexaamide. Adenosyl cobyrinate a,c diamide + 4 L-Glutamine + 4 ATP + 4 H2O <=> Adenosyl cobyrinate hexaamide + 4 L-Glutamate + 4 Orthophosphate + 4 ADP (R05225, EC 6.3.5.10). Catalysed by adenosylcobyric acid synthase: DIR46_10355.
Step 3: Adenosyl cobyrinate hexaamide => Adenosyl cobinamide. ATP + Adenosyl cobyrinate hexaamide + (R)-1-Aminopropan-2-ol <=> ADP + Orthophosphate + Adenosyl cobinamide (R07302, EC 6.3.1.10). Catalysed by cobalamin biosynthesis protein CobC: DIR46_10345; adenosylcobinamide-phosphate synthase: DIR46_06405, DIR46_10340.
Step 4: Adenosyl cobinamide => Adenosyl cobinamide phosphate. Adenosyl cobinamide + ATP <=> Adenosyl cobinamide phosphate + ADP (R05221, EC 2.7.1.156). Catalysed by adenosylcobinamide kinase / adenosylcobinamide-phosphate guanylyltransferase: DIR46_10335. Alternatively: Adenosyl cobinamide + GTP <=> Adenosyl cobinamide phosphate + GDP (R06558, EC 2.7.1.156). Catalysed by adenosylcobinamide kinase / adenosylcobinamide-phosphate guanylyltransferase: DIR46_10335.
- Alternative to steps 3-4: Adenosyl cobyrinate hexaamide => Adenosyl cobinamide phosphate. Adenosyl cobyrinate hexaamide + D-1-Aminopropan-2-ol O-phosphate + ATP <=> Adenosyl cobinamide phosphate + ADP + Orthophosphate (R06529, EC 6.3.1.10). Catalysed by cobalamin biosynthesis protein CobC: DIR46_10345; adenosylcobinamide-phosphate synthase: DIR46_06405, DIR46_10340.
Step 5: Adenosyl cobinamide phosphate => Adenosine-GDP-cobinamide. Adenosyl cobinamide phosphate + GTP <=> Adenosine-GDP-cobinamide + Diphosphate (R05222, EC 2.7.7.62). Catalysed by adenosylcobinamide kinase / adenosylcobinamide-phosphate guanylyltransferase: DIR46_10335.
Step 6: New starting compound: Dimethylbenzimidazole => N1-(5-Phospho-alpha-D-ribosyl)-5,6-dimethylbenzimidazole. Nicotinate D-ribonucleotide + Dimethylbenzimidazole <=> Nicotinate + N1-(5-Phospho-alpha-D-ribosyl)-5,6-dimethylbenzimidazole + H+ (R04148, EC 2.4.2.21). Catalysed by nicotinate-nucleotide--dimethylbenzimidazole phosphoribosyltransferase: cobT (DIR46_10295).
Step 7: N1-(5-Phospho-alpha-D-ribosyl)-5,6-dimethylbenzimidazole => alpha-Ribazole. N1-(5-Phospho-alpha-D-ribosyl)-5,6-dimethylbenzimidazole + H2O <=> alpha-Ribazole + Orthophosphate (R04594, EC 3.1.3.73). Catalysed by alpha-ribazole phosphatase: DIR46_10305.
Step 8: Adenosine-GDP-cobinamide + alpha-Ribazole => Cobamide coenzyme. Cobamide coenzyme + GMP <=> Adenosine-GDP-cobinamide + alpha-Ribazole (R05223, EC 2.7.8.26). Catalysed by adenosylcobinamide-GDP ribazoletransferase: DIR46_10300.

## Reaction sequence 3
Step 1: GTP => 2,5-Diamino-6-(5-phospho-D-ribosylamino)pyrimidin-4(3H)-one. GTP + 4 H2O <=> Formate + 2,5-Diamino-6-(5-phospho-D-ribosylamino)pyrimidin-4(3H)-one + 2 Orthophosphate (R00425, EC 3.5.4.25). Catalysed by GTP cyclohydrolase II: ribA (DIR46_21685); 3,4-dihydroxy 2-butanone 4-phosphate synthase / GTP cyclohydrolase II: ribB (DIR46_04910).
Step 2: 2,5-Diamino-6-(5-phospho-D-ribosylamino)pyrimidin-4(3H)-one => 5-Amino-6-(5'-phosphoribosylamino)uracil. 2,5-Diamino-6-(5-phospho-D-ribosylamino)pyrimidin-4(3H)-one + H2O <=> 5-Amino-6-(5'-phosphoribosylamino)uracil + Ammonia (R03459, EC 3.5.4.26). Catalysed by diaminohydroxyphosphoribosylaminopyrimidine deaminase / 5-amino-6-(5-phosphoribosylamino)uracil reductase: ribD (DIR46_04955).
Step 3: 5-Amino-6-(5'-phosphoribosylamino)uracil => 5-Amino-6-(5'-phospho-D-ribitylamino)uracil. 5-Amino-6-(5'-phospho-D-ribitylamino)uracil + NADP+ <=> 5-Amino-6-(5'-phosphoribosylamino)uracil + NADPH + H+ (R03458, EC 1.1.1.193). Catalysed by diaminohydroxyphosphoribosylaminopyrimidine deaminase / 5-amino-6-(5-phosphoribosylamino)uracil reductase: ribD.
Step 4: 5-Amino-6-(5'-phospho-D-ribitylamino)uracil => 5-Amino-6-(1-D-ribitylamino)uracil. 5-Amino-6-(5'-phospho-D-ribitylamino)uracil + H2O <=> 5-Amino-6-(1-D-ribitylamino)uracil + Orthophosphate (R07280, EC 3.1.3.104). Catalysed by FMN hydrolase / 5-amino-6-(5-phospho-D-ribitylamino)uracil phosphatase: DIR46_15610.
Step 5: New starting compound: D-Ribulose 5-phosphate => L-3,4-Dihydroxybutan-2-one 4-phosphate. D-Ribulose 5-phosphate <=> L-3,4-Dihydroxybutan-2-one 4-phosphate + Formate (R07281, EC 4.1.99.12). Catalysed by 3,4-dihydroxy 2-butanone 4-phosphate synthase: ribB (DIR46_15890); 3,4-dihydroxy 2-butanone 4-phosphate synthase / GTP cyclohydrolase II: ribB.
Step 6: 5-Amino-6-(1-D-ribitylamino)uracil + L-3,4-Dihydroxybutan-2-one 4-phosphate => 6,7-Dimethyl-8-(D-ribityl)lumazine. 5-Amino-6-(1-D-ribitylamino)uracil + L-3,4-Dihydroxybutan-2-one 4-phosphate <=> 6,7-Dimethyl-8-(D-ribityl)lumazine + 2 H2O + Orthophosphate (R04457, EC 2.5.1.78). Catalysed by 6,7-dimethyl-8-ribityllumazine synthase: DIR46_04905.
Step 7: 6,7-Dimethyl-8-(D-ribityl)lumazine => Riboflavin. 2 6,7-Dimethyl-8-(D-ribityl)lumazine <=> Riboflavin + 5-Amino-6-(1-D-ribitylamino)uracil (R00066, EC 2.5.1.9). Catalysed by riboflavin synthase: DIR46_04950.
Step 8: Riboflavin => FMN. ATP + Riboflavin <=> ADP + FMN (R00549, EC 2.7.1.26). Catalysed by riboflavin kinase / FMN adenylyltransferase: DIR46_19025.
Step 9: FMN => FAD. ATP + FMN <=> Diphosphate + FAD (R00161, EC 2.7.7.2). Catalysed by riboflavin kinase / FMN adenylyltransferase: DIR46_19025.

## Reaction sequence 4
Step 1: Chorismate <=> 4-Hydroxybenzoate. 4-Hydroxybenzoate + Pyruvate <=> Chorismate (R01302, EC 4.1.3.40). Catalysed by chorismate lyase: DIR46_17170.
Step 2: 4-Hydroxybenzoate + all-trans-Polyprenyl diphosphate => 4-Hydroxy-3-polyprenylbenzoate. all-trans-Polyprenyl diphosphate + 4-Hydroxybenzoate <=> 4-Hydroxy-3-polyprenylbenzoate + Diphosphate (R05000, EC 2.5.1.39). Catalysed by 4-hydroxybenzoate polyprenyltransferase: DIR46_09395.
Step 3: 4-Hydroxy-3-polyprenylbenzoate => 2-Polyprenylphenol. 2-Polyprenylphenol + CO2 <=> 4-Hydroxy-3-polyprenylbenzoate (R04985, EC 4.1.1.98). Catalysed by 4-hydroxy-3-polyprenylbenzoate decarboxylase: DIR46_04890; flavin prenyltransferase: DIR46_14235.
Step 4: 2-Polyprenylphenol => 2-Polyprenyl-6-hydroxyphenol. 2-Polyprenylphenol + NADPH + H+ + Oxygen <=> 2-Polyprenyl-6-hydroxyphenol + NADP+ + H2O (R08768, EC 1.14.13.240). Catalysed by 2-polyprenylphenol 6-hydroxylase: DIR46_10530.
Step 5: 2-Polyprenyl-6-hydroxyphenol => 2-Polyprenyl-6-methoxyphenol. 2-Polyprenyl-6-hydroxyphenol + S-Adenosyl-L-methionine <=> 2-Polyprenyl-6-methoxyphenol + S-Adenosyl-L-homocysteine (R08769, EC 2.1.1.222). Catalysed by 2-polyprenyl-6-hydroxyphenyl methylase / 3-demethylubiquinone-9 3-methyltransferase: DIR46_06195.
Step 6: 2-Polyprenyl-6-methoxyphenol => 2-Methoxy-6-all-trans-polyprenyl-1,4-benzoquinol. 2-Polyprenyl-6-methoxyphenol + Oxygen <=> 2-Methoxy-6-all-trans-polyprenyl-1,4-benzoquinol + H2O (R12658, EC 1.14.13.-). Catalysed by 2-octaprenyl-6-methoxyphenol hydroxylase: DIR46_15555.
Step 7: 2-Methoxy-6-all-trans-polyprenyl-1,4-benzoquinol => 5-Methoxy-2-methyl-3-(all-trans-polyprenyl)benzene-1,4-diol. S-Adenosyl-L-methionine + 2-Methoxy-6-all-trans-polyprenyl-1,4-benzoquinol <=> S-Adenosyl-L-homocysteine + 5-Methoxy-2-methyl-3-(all-trans-polyprenyl)benzene-1,4-diol (R09737, EC 2.1.1.201). Catalysed by demethylmenaquinone methyltransferase / 2-methoxy-6-polyprenyl-1,4-benzoquinol methylase: DIR46_11395.
Step 8: 5-Methoxy-2-methyl-3-(all-trans-polyprenyl)benzene-1,4-diol => 3-Demethylubiquinol. 5-Methoxy-2-methyl-3-(all-trans-polyprenyl)benzene-1,4-diol + Reduced acceptor + Oxygen <=> 3-Demethylubiquinol + Acceptor + H2O (R12067, EC 1.14.99.60). Catalysed by 3-demethoxyubiquinol 3-hydroxylase: DIR46_09850.
Step 9: 3-Demethylubiquinol => Ubiquinol. S-Adenosyl-L-methionine + 3-Demethylubiquinol <=> S-Adenosyl-L-homocysteine + Ubiquinol (R12657, EC 2.1.1.64). Catalysed by 2-polyprenyl-6-hydroxyphenyl methylase / 3-demethylubiquinone-9 3-methyltransferase: DIR46_06195.

## Reaction sequence 5 (genes listed for only part of it)
Step 1: GTP => Formamidopyrimidine nucleoside triphosphate. GTP + H2O <=> Formamidopyrimidine nucleoside triphosphate (R00428, EC 3.5.4.16). Catalysed by GTP cyclohydrolase IA: folE (DIR46_14815).
Step 2: Formamidopyrimidine nucleoside triphosphate => 2,5-Diaminopyrimidine nucleoside triphosphate. Formamidopyrimidine nucleoside triphosphate + H2O <=> 2,5-Diaminopyrimidine nucleoside triphosphate + Formate (R05046, EC 3.5.4.16). Catalysed by GTP cyclohydrolase IA: folE.
Step 3: 2,5-Diaminopyrimidine nucleoside triphosphate <=> 2,5-Diamino-6-(5'-triphosphoryl-3',4'-trihydroxy-2'-oxopentyl)-amino-4-oxopyrimidine (R05048, EC 3.5.4.16). Catalysed by GTP cyclohydrolase IA: folE.
Step 4: 2,5-Diamino-6-(5'-triphosphoryl-3',4'-trihydroxy-2'-oxopentyl)-amino-4-oxopyrimidine => 7,8-Dihydroneopterin 3'-triphosphate. 7,8-Dihydroneopterin 3'-triphosphate + H2O <=> 2,5-Diamino-6-(5'-triphosphoryl-3',4'-trihydroxy-2'-oxopentyl)-amino-4-oxopyrimidine (R04639, EC 3.5.4.16). Catalysed by GTP cyclohydrolase IA: folE.
Step 5: 7,8-Dihydroneopterin 3'-triphosphate => Dihydroneopterin phosphate. 7,8-Dihydroneopterin 3'-triphosphate + H2O <=> Dihydroneopterin phosphate + Diphosphate (R04638, EC 3.6.1.67). Catalysed by dihydroneopterin triphosphate diphosphatase: DIR46_11360.
Step 6: Dihydroneopterin phosphate => 7,8-Dihydroneopterin. Reaction R04621. No gene is listed for this step.
- Alternative to steps 5-6: 7,8-Dihydroneopterin 3'-triphosphate => 7,8-Dihydroneopterin. 7,8-Dihydroneopterin 3'-triphosphate + 3 H2O <=> 7,8-Dihydroneopterin + 3 Orthophosphate (R04620, EC 3.1.3.1). Catalysed by alkaline phosphatase: DIR46_17005, DIR46_17010; alkaline phosphatase D: DIR46_25370.
Step 7: 7,8-Dihydroneopterin => 6-(Hydroxymethyl)-7,8-dihydropterin. 7,8-Dihydroneopterin <=> Glycolaldehyde + 6-(Hydroxymethyl)-7,8-dihydropterin (R03504, EC 4.1.2.25). Catalysed by 7,8-dihydroneopterin aldolase/epimerase/oxygenase: DIR46_12400.
Step 8: 6-(Hydroxymethyl)-7,8-dihydropterin => 6-Hydroxymethyl-7,8-dihydropterin diphosphate. ATP + 6-(Hydroxymethyl)-7,8-dihydropterin <=> AMP + 6-Hydroxymethyl-7,8-dihydropterin diphosphate (R03503, EC 2.7.6.3). Catalysed by 2-amino-4-hydroxy-6-hydroxymethyldihydropteridine diphosphokinase: folK (DIR46_16035).
Step 9: From the product of step 7: 6-(Hydroxymethyl)-7,8-dihydropterin => Dihydropteroate. 6-(Hydroxymethyl)-7,8-dihydropterin + 4-Aminobenzoate <=> Dihydropteroate + H2O (R03066, EC 2.5.1.15). Catalysed by dihydropteroate synthase: folP (DIR46_03640).
Step 10: From the product of step 8: 6-Hydroxymethyl-7,8-dihydropterin diphosphate => Dihydropteroate. 6-Hydroxymethyl-7,8-dihydropterin diphosphate + 4-Aminobenzoate <=> Diphosphate + Dihydropteroate (R03067, EC 2.5.1.15). Catalysed by dihydropteroate synthase: folP.
Step 11: Dihydropteroate => Dihydrofolate. ATP + Dihydropteroate + L-Glutamate <=> ADP + Orthophosphate + Dihydrofolate (R02237, EC 6.3.2.12, 6.3.2.17). Catalysed by dihydrofolate synthase / folylpolyglutamate synthase: DIR46_20445.
Step 12: Dihydrofolate <=> Tetrahydrofolate. Tetrahydrofolate + NAD+ <=> Dihydrofolate + NADH + H+ (R00936, EC 1.5.1.3). Catalysed by dihydrofolate reductase: DIR46_01515. Alternatively: Tetrahydrofolate + NADP+ <=> Dihydrofolate + NADPH + H+ (R00939, EC 1.5.1.3). Catalysed by dihydrofolate reductase: DIR46_01515.

## Reaction sequence 6
Step 1: UMP <=> UDP. ATP + UMP <=> ADP + UDP (R00158, EC 2.7.4.22). Catalysed by uridylate kinase: DIR46_24410.
Step 2: UDP <=> UTP. ATP + UDP <=> ADP + UTP (R00156, EC 2.7.4.6). Catalysed by nucleoside-diphosphate kinase: DIR46_20940.
Step 3: UTP => CTP. ATP + UTP + Ammonia <=> ADP + Orthophosphate + CTP (R00571, EC 6.3.4.2). Catalysed by CTP synthase: pyrG (DIR46_20055). Alternatively: ATP + UTP + L-Glutamine + H2O <=> ADP + Orthophosphate + CTP + L-Glutamate (R00573, EC 6.3.4.2). Catalysed by CTP synthase: pyrG.
Step 4: CTP <=> CDP. ATP + CDP <=> ADP + CTP (R00570, EC 2.7.4.6). Catalysed by nucleoside-diphosphate kinase: DIR46_20940.

## Reaction sequence 7
Step 1: Pantothenate => D-4'-Phosphopantothenate. ATP + Pantothenate <=> ADP + D-4'-Phosphopantothenate (R03018, EC 2.7.1.33). Catalysed by type III pantothenate kinase: DIR46_09975.
Step 2: D-4'-Phosphopantothenate => (R)-4'-Phosphopantothenoyl-L-cysteine. CTP + D-4'-Phosphopantothenate + L-Cysteine <=> CMP + Diphosphate + (R)-4'-Phosphopantothenoyl-L-cysteine (R04231, EC 6.3.2.5). Catalysed by phosphopantothenoylcysteine decarboxylase / phosphopantothenate---cysteine ligase: coaBC (DIR46_19010).
Step 3: (R)-4'-Phosphopantothenoyl-L-cysteine => Pantetheine 4'-phosphate. (R)-4'-Phosphopantothenoyl-L-cysteine <=> Pantetheine 4'-phosphate + CO2 (R03269, EC 4.1.1.36). Catalysed by phosphopantothenoylcysteine decarboxylase / phosphopantothenate---cysteine ligase: coaBC.
Step 4: Pantetheine 4'-phosphate => Dephospho-CoA. ATP + Pantetheine 4'-phosphate <=> Diphosphate + Dephospho-CoA (R03035, EC 2.7.7.3). Catalysed by pantetheine-phosphate adenylyltransferase: DIR46_13660.
Step 5: Dephospho-CoA => CoA. ATP + Dephospho-CoA <=> ADP + CoA (R00130, EC 2.7.1.24). Catalysed by dephospho-CoA kinase: DIR46_08840.

## Reaction sequence 8
Step 1: Pimeloyl-[acyl-carrier protein] => 8-Amino-7-oxononanoate. Pimeloyl-[acyl-carrier protein] + L-Alanine <=> 8-Amino-7-oxononanoate + Acyl-carrier protein + CO2 (R10124, EC 2.3.1.47). Catalysed by 8-amino-7-oxononanoate synthase: bioF (DIR46_14085).
Step 2: New starting compound: Pimeloyl-CoA => 8-Amino-7-oxononanoate. Pimeloyl-CoA + L-Alanine <=> 8-Amino-7-oxononanoate + CoA + CO2 (R03210, EC 2.3.1.47). Catalysed by 8-amino-7-oxononanoate synthase: bioF.
Step 3: 8-Amino-7-oxononanoate => 7,8-Diaminononanoate. S-Adenosyl-L-methionine + 8-Amino-7-oxononanoate <=> S-Adenosyl-4-methylthio-2-oxobutanoate + 7,8-Diaminononanoate (R03231, EC 2.6.1.62). Catalysed by adenosylmethionine---8-amino-7-oxononanoate aminotransferase: DIR46_14090.
Step 4: 7,8-Diaminononanoate => Dethiobiotin. ATP + 7,8-Diaminononanoate + CO2 <=> ADP + Orthophosphate + Dethiobiotin (R03182, EC 6.3.3.3). Catalysed by dethiobiotin synthetase: bioD (DIR46_14080).
Step 5: Dethiobiotin => Biotin. Dethiobiotin + Sulfur donor + 2 S-Adenosyl-L-methionine + 2 e- + 2 H+ <=> Biotin + 2 L-Methionine + 2 5'-Deoxyadenosine (R01078, EC 2.8.1.6). Catalysed by biotin synthase: bioB (DIR46_14075).

## Reaction sequence 9
Step 1: GTP => (8S)-3',8-Cyclo-7,8-dihydroguanosine 5'-triphosphate. GTP + S-Adenosyl-L-methionine + Reduced acceptor <=> (8S)-3',8-Cyclo-7,8-dihydroguanosine 5'-triphosphate + 5'-Deoxyadenosine + L-Methionine + Acceptor (R09394, EC 4.1.99.22). Catalysed by GTP 3',8-cyclase: moaA (DIR46_19095).
Step 2: (8S)-3',8-Cyclo-7,8-dihydroguanosine 5'-triphosphate => Precursor Z. (8S)-3',8-Cyclo-7,8-dihydroguanosine 5'-triphosphate + H2O <=> Precursor Z + Diphosphate (R11372, EC 4.6.1.17). Catalysed by cyclic pyranopterin monophosphate synthase: moaC (DIR46_16145).
Step 3: Precursor Z => Molybdopterin. Precursor Z + 2 Thiocarboxy-[sulfur-carrier protein] <=> Molybdopterin + 2 Sulfur-carrier protein (R09395, EC 2.8.1.12). Catalysed by molybdopterin synthase catalytic subunit: DIR46_22500.
Step 4: Molybdopterin => Adenylated molybdopterin. ATP + Molybdopterin <=> Diphosphate + Adenylated molybdopterin (R09726, EC 2.7.7.75). Catalysed by molybdopterin adenylyltransferase: DIR46_16760.
Step 5: Adenylated molybdopterin => Molybdoenzyme molybdenum cofactor. Adenylated molybdopterin + Molybdate <=> Molybdoenzyme molybdenum cofactor + AMP + H2O (R09735, EC 2.10.1.1). Catalysed by molybdopterin molybdotransferase: DIR46_01260, mobA (DIR46_19090).

## Reaction sequence 10
Step 1: IMP => N6-(1,2-Dicarboxyethyl)-AMP. GTP + IMP + L-Aspartate <=> GDP + Orthophosphate + N6-(1,2-Dicarboxyethyl)-AMP (R01135, EC 6.3.4.4). Catalysed by adenylosuccinate synthase: DIR46_21010.
Step 2: N6-(1,2-Dicarboxyethyl)-AMP => AMP. N6-(1,2-Dicarboxyethyl)-AMP <=> Fumarate + AMP (R01083, EC 4.3.2.2). Catalysed by adenylosuccinate lyase: DIR46_15460.
Step 3: AMP => ADP. ATP + AMP <=> 2 ADP (R00127, EC 2.7.4.3). Catalysed by adenylate kinase: DIR46_05835.
Step 4: ADP => ATP. ATP + NDP <=> ADP + Nucleoside triphosphate (R00331, EC 2.7.4.6). Catalysed by nucleoside-diphosphate kinase: DIR46_20940.

## Reaction sequence 11
Step 1: Octanoyl-[acp] => [Lipoyl-carrier protein E2]-N6-octanoyl-L-lysine. Octanoyl-[acp] + Lipoyl-carrier protein E2 <=> [Lipoyl-carrier protein E2]-N6-octanoyl-L-lysine + Acyl-carrier protein (R12427, EC 2.3.1.181). Catalysed by lipoyl(octanoyl) transferase: DIR46_13960.
Step 2: [Lipoyl-carrier protein E2]-N6-octanoyl-L-lysine => Enzyme N6-(dihydrolipoyl)lysine. [Lipoyl-carrier protein E2]-N6-octanoyl-L-lysine + [Fe-S] cluster scaffold protein carrying a [4Fe-4S]2+ cluster + 2 S-Adenosyl-L-methionine + 2 Reduced [2Fe-2S] ferredoxin + 8 H+ <=> Enzyme N6-(dihydrolipoyl)lysine + [Fe-S] cluster scaffold protein + 2 Hydrogen sulfide + 4 Fe2+ + 2 L-Methionine + 2 5'-Deoxyadenosine + 2 Oxidized [2Fe-2S] ferredoxin (R12423, EC 2.8.1.8). Catalysed by lipoyl synthase: lipA (DIR46_13965).
Step 3: From the substrate of step 1: Octanoyl-[acp] => [Glycine cleavage system H]-N6-octanoyl-L-lysine. Octanoyl-[acp] + Glycine cleavage system H <=> [Glycine cleavage system H]-N6-octanoyl-L-lysine + Acyl-carrier protein (R12428, EC 2.3.1.181). Catalysed by lipoyl(octanoyl) transferase: DIR46_13960.
Step 4: [Glycine cleavage system H]-N6-octanoyl-L-lysine => Dihydrolipoylprotein. [Glycine cleavage system H]-N6-octanoyl-L-lysine + [Fe-S] cluster scaffold protein carrying a [4Fe-4S]2+ cluster + 2 S-Adenosyl-L-methionine + 2 Reduced [2Fe-2S] ferredoxin + 8 H+ <=> Dihydrolipoylprotein + [Fe-S] cluster scaffold protein + 2 Hydrogen sulfide + 4 Fe2+ + 2 L-Methionine + 2 5'-Deoxyadenosine + 2 Oxidized [2Fe-2S] ferredoxin (R12424, EC 2.8.1.8). Catalysed by lipoyl synthase: lipA.

## Reaction sequence 12
Step 1: L-Glutamate => gamma-L-Glutamyl-L-cysteine. ATP + L-Glutamate + L-Cysteine <=> ADP + Orthophosphate + gamma-L-Glutamyl-L-cysteine (R00894, EC 6.3.2.2). Catalysed by glutamate---cysteine ligase: gshA (DIR46_10100), DIR46_13350.
Step 2: gamma-L-Glutamyl-L-cysteine => Glutathione. ATP + gamma-L-Glutamyl-L-cysteine + Glycine <=> ADP + Orthophosphate + Glutathione (R00497, EC 6.3.2.3). Catalysed by glutathione synthase: DIR46_10090.

This pathway is Biosynthesis of cofactors - Massilia oculi.
KEGG pathway mtim01240
Class: Pathway map
